Aminosugar metabolism in Staphylococcus aureus M0529
Subsystem of AGORA2 Staphylococcus aureus M0529, a genome-scale metabolic model of Staphylococcus aureus M0529, version 2.01. It holds 13 reactions and 16 genes.

reaction | equation | compartment | EC | gene rule | PMID
N-Acetylneuraminate lyase | N-acetylneuraminate → N-acetyl-D-mannosamine + Pyruvate | cytosol | 4.1.3.3 | U5E_RS09150 | -
N-Acetyl-D-Mannosamine Kinase | N-acetyl-D-mannosamine + ATP → N-acetyl-D-mannosamine 6-phosphate(2-) + ADP + H+ | cytosol | 2.7.1.60 | U5E_RS09155 | -
N-acetylmannosamine 6-phosphate epimerase | N-acetyl-D-mannosamine 6-phosphate(2-) ⇌ N-acetyl-D-glucosamine 6-phosphate(2-) | cytosol | 5.1.3.9 | U5E_RS09165 | -
N-Acetylglucosamine-6-Phosphate Deacetylase | N-acetyl-D-glucosamine 6-phosphate(2-) + H2O → Acetate + D-Glucosamine 6-phosphate | cytosol | 3.5.1.25 | U5E_RS11020 | -
Glucosamine-6-Phosphate Deaminase | D-Glucosamine 6-phosphate + H2O → D-Fructose 6-phosphate + Ammonium | cytosol | 3.5.99.6 | U5E_RS10370 | -
Glutamine-Fructose-6-Phosphate Transaminase | D-Fructose 6-phosphate + L-glutamine → D-Glucosamine 6-phosphate + L-glutamate | cytosol | 2.6.1.16 | 1158462.3.161.peg | -
UDP-N-acetyl-D-glucosamine 2-epimerase (Hydrolysis) | H2O + UDP-N-acetyl-alpha-D-glucosamine(2-) ⇌ N-acetyl-D-mannosamine + H+ + UDP | cytosol | 3.2.1.183, 5.1.3.14, 5.1.3.7 | U5E_RS08375 or U5E_RS04730 or U5E_RS08420 | -
UDP-N-Acetylglucosamine Diphosphorylase | N-Acetyl-D-glucosamine 1-phosphate + H+ + UTP → Diphosphate + UDP-N-acetyl-alpha-D-glucosamine(2-) | cytosol | 2.7.7.23 | 1158462.3.1175_5_4.peg | -
UDP-N-acetylglucosamine 2-epimerase | UDP-N-acetyl-alpha-D-glucosamine(2-) ⇌ UDP-N-acetyl-D-mannosamine | cytosol | 5.1.3.14 | U5E_RS04730 or U5E_RS08420 or U5E_RS08375 | -
beta-1,4-N-acetylmannosaminyltransferase | UDP-N-acetyl-D-mannosamine + Undecaprenyl diphospho N-acetyl-glucosamine ⇌ N-Acetyl-beta-D-mannosaminyl-1,4-N-acetyl-D- glucosaminyldiphosphoundecaprenol + H+ + UDP | cytosol | 2.4.1.187 | U5E_RS10695 | -
UDP-N-acetyl-D-mannosamine oxidoreductase | H2O + 2 NAD+ + UDP-N-acetyl-D-mannosamine → 3 H+ + 2 NADH + UDP-N-acetyl-D-mannosaminouronate | cytosol | 1.1.1.336 | U5E_RS08415 | -
UDP-N-Acetylglucosamine 4-Epimerase | UDP-N-acetyl-alpha-D-glucosamine(2-) ⇌ UDP-N-acetyl-D-galactosamine(2-) | cytosol | 5.1.3.7 | U5E_RS08410 or U5E_RS08235 | -
UDP-N-acetylglucosamine 1-carboxyvinyltransferase (EC 2.5.1.7) | Phosphoenolpyruvate + UDP-N-acetyl-alpha-D-glucosamine(2-) ⇌ phosphate + UDP-N-acetyl-3-O-(1-carboxyvinyl)-D-glucosamine | cytosol | 2.5.1.7 | U5E_RS04675 or U5E_RS04795 | -